Nitrotoluene degradation - Pandoraea sp. XJJ-1
KEGG pathway panx00633
Organism: Pandoraea sp. XJJ-1 (Prokaryotes > Bacteria > Betaproteobacteria > Pandoraea)
Genes are placed on KEGG's reference pathway by orthology. The organism may not use every step.
Only part of this genome's gene assignments is listed here.
Class: Metabolism > Xenobiotics biodegradation and metabolism

[Reactions]
Trinitrotoluene => 4-Hydroxylamino-2,6-dinitrotoluene. Trinitrotoluene + 2 NADPH + 2 H+ <=> 4-Hydroxylamino-2,6-dinitrotoluene + 2 NADP+ + H2O (R08014, EC 1.-.-.-). Catalysed by N-ethylmaleimide reductase: OYT13_17165.
Trinitrotoluene => 4-Hydroxylamino-2,6-dinitrotoluene. Trinitrotoluene + 2 NADH + 2 H+ <=> 4-Hydroxylamino-2,6-dinitrotoluene + 2 NAD+ + H2O (R08017, EC 1.-.-.-). Catalysed by N-ethylmaleimide reductase: OYT13_17165.
Trinitrotoluene => 2-Hydroxylamino-4,6-dinitrotoluene. Trinitrotoluene + 2 NADH + 2 H+ <=> 2-Hydroxylamino-4,6-dinitrotoluene + 2 NAD+ + H2O (R08042, EC 1.-.-.-). Catalysed by N-ethylmaleimide reductase: OYT13_17165.
2,4-Dinitrotoluene => 4-Methyl-5-nitrocatechol. 2,4-Dinitrotoluene + NADH + Oxygen + H+ <=> 4-Methyl-5-nitrocatechol + NAD+ + Nitrite (R09233, EC 1.14.12.24). Catalysed by naphthalene 1,2-dioxygenase ferredoxin reductase component: OYT13_19460.
